SRR9220675.asm1 (Gibbons-Lab/2021_microbiome_course_data): PEP-dependent transporter
Organism: an organism or community that the file does not name
5 reactions and 10 genes.
The model file names no subsystems; reactions are grouped by the subsystem or pathway that their identifiers have in BiGG, VMH, KEGG or MetaCyc, so a group may be only a fragment of its pathway.

1. CELLBpts_2
   Cellobiose [extracellular space] + 2 H+ [cytosol] + Phosphoenolpyruvate [cytosol] => Cellobiose 6 phosphate C12H21O14P [cytosol] + Pyruvate [cytosol]
   Genes: k141_54_21 or k141_66_44 or (k141_43_81 and k141_66_44) or (k141_54_21 and k141_54_22) or (k141_43_81 and k141_66_44 and k141_66_45)

2. DACHpts
   Diacetylchitobiose [extracellular space] + Phosphoenolpyruvate [cytosol] => Diacetylchitobiose-6-phosphate [cytosol] + Pyruvate [cytosol]
   Genes: k141_54_22 and k141_66_103

3. GLCADpts
   Alpha D-glucose [extracellular space] + Phosphoenolpyruvate [cytosol] => Alpha-D-glucose 6 phosphate [cytosol] + Pyruvate [cytosol]
   Genes: k141_94_16 or (k141_55_29 and k141_94_16)

4. D-sorbitol transport via PEP:Pyr PTS
   Phosphoenolpyruvate [cytosol] + D-Sorbitol [extracellular space] => Pyruvate [cytosol] + D-Sorbitol 6-phosphate [cytosol]
   Genes: k141_95_33

5. TGTpts
   Phosphoenolpyruvate [cytosol] + Tagatose [extracellular space] => Pyruvate [cytosol] + D-Tagatose 6-phosphate [cytosol]
   Genes: k141_95_35

Genes: k141_54_21, k141_66_44, k141_43_81, k141_54_22, k141_66_45, k141_66_103, k141_94_16, k141_55_29, k141_95_33, k141_95_35